SRR9220428.asm1 (Gibbons-Lab/2021_microbiome_course_data): Channel-type facilitator
Organism: an organism or community that the file does not name
3 reactions and 10 genes.
The model file names no subsystems; reactions are grouped by the subsystem or pathway that their identifiers have in BiGG, VMH, KEGG or MetaCyc, so a group may be only a fragment of its pathway.

reaction | equation | compartment | EC | gene rule | PMID
Potassium transport out via proton antiport | H+ [extracellular space] + Potassium [cytosol] => H+ [cytosol] + Potassium [extracellular space] | several | - | k141_99_25 | -
Nitrite transport, extracellular | Nitrite [cytosol] <=> Nitrite [extracellular space] | several | - | k141_135_47 or k141_1_178 or k141_25_5 or k141_68_116 or k141_81_30 | -
Cation Diffusion Facilitator (Cdf) Tcdb:2.A.4.2.3 | Zinc [extracellular space] => Zinc [cytosol] | several | - | k141_127_47 or k141_140_66 or k141_162_74 or k141_80_12 | -

Genes: k141_99_25, k141_135_47, k141_1_178, k141_25_5, k141_68_116, k141_81_30, k141_127_47, k141_140_66, k141_162_74, k141_80_12